Path2Models BMID000000142266: Fatty acid degradation
Organism: Halothece sp. (strain PCC 7418)
2 reactions and 4 genes.
The model assigns no subsystems; reactions are grouped by the KEGG pathway of their KEGG reaction, so a group may be only a fragment of its pathway. Arrows are two-way because the pipeline did not curate directions.

- H(+) + NADH(2-) + aldehyde <=> NAD(+) + a primary alcohol in the intracellular. primary_alcohol:NAD+ oxidoreductase (EC 1.1.1.1, 1.1.1.71), encoded by PCC7418_0532 or PCC7418_2959 or PCC7418_3313.
- diphosphate(3-) + AMP + palmitoyl-CoA <=> palmitate + CoA + ATP in the intracellular. Palmitate:CoA ligase (AMP-forming) (EC 6.2.1.12, 6.2.1.3), encoded by PCC7418_3702.